One subsystem of blankName (QuantitativeBiology/ai-hackathon-humangem), a genome-scale metabolic model of Homo sapiens: 18 reactions and 15 genes.

reaction | equation | compartment | EC | gene rule | PMID
acetyl-CoA:acetoacetyl-CoA C-acetyltransferase (thioester-hydrolysing, carboxymethyl-forming) | acetoacetyl-CoA + acetyl-CoA + H2O => CoA + H+ + HMG-CoA | mitochondria | 2.3.3.10 | HMGCS2 | 11479731, 11087424, 11108725, 1358203, 7893153
(2E,6E)-farnesyl-diphosphate:isopentenyl-diphosphate farnesyltranstransferase (adding 7 isopentenyl units) | farnesyl-PP + 7 isopentenyl-pPP => all-trans-decaprenyl-diphosphate + 7 PPi | cytosol | 2.5.1.91 | PDSS1 or PDSS2 | -
solanesyl-diphosphate:4-hydroxybenzoate nonaprenyltransferase | 4-hydroxybenzoate + all-trans-decaprenyl-diphosphate => 3-decaprenyl-4-hydroxybenzoate + PPi | mitochondria | 2.5.1.39 | COQ2 | -
MAR06904 | 3-decaprenyl-4-hydroxybenzoate + H+ + NADPH + O2 => 3,4-dihydroxy-5-all-trans-decaprenylbenzoate + H2O + NADP+ | mitochondria | 1.14.13.- | COQ6 | -
MAR06905 | 3,4-dihydroxy-5-all-trans-decaprenylbenzoate + SAM => 3-methoxy-4-hydroxy-5-all-trans-decaprenylbenzoate + H+ + SAH | mitochondria | 2.1.1.114 | COQ3 | -
MAR06906 | 3-methoxy-4-hydroxy-5-all-trans-decaprenylbenzoate + H+ => 2-methoxy-6-(all-trans-decaprenyl)phenol + CO2 | mitochondria | 4.1.1.- | - | -
MAR06907 | 2-methoxy-6-(all-trans-decaprenyl)phenol + H+ + NADPH + O2 => 2-methoxy-6-all trans-decaprenyl-2-methoxy-1,4-benzoquinol + H2O + NADP+ | mitochondria | 1.14.13.- | COQ6 | -
MAR06908 | 2-methoxy-6-all trans-decaprenyl-2-methoxy-1,4-benzoquinol + SAM => 6-methoxy-3-methyl-2-all-trans-decaprenyl-1,4-benzoquinol + H+ + SAH | mitochondria | 2.1.1.201 | COQ5 | -
MAR06909 | 6-methoxy-3-methyl-2-all-trans-decaprenyl-1,4-benzoquinol + H+ + NADPH + O2 => 3-demethylubiquinol-10 + H2O + NADP+ | mitochondria | 1.14.-.- | COQ7 | -
MAR06910 | 3-demethylubiquinol-10 + SAM => H+ + SAH + ubiquinol | mitochondria | 2.1.1.64 | COQ3 | -
S-(2E,6E)-farnesyl-L-cysteine oxidase | farnesylcysteine + H2O + O2 => 2-trans,6-trans-farnesal + cysteine + H2O2 | cytosol | 1.8.3.5, 1.8.3.6 | PCYOX1 | -
MAR07165 | [protein] + cysteine => [protein]-L-cysteine + H2O | cytosol | - | - | -
farnesyl-diphosphate:protein-cysteine farnesyltransferase | [protein]-L-cysteine + farnesyl-PP => PPi + S-farnesyl-protein | cytosol | 2.5.1.58 | FNTA and FNTB | -
CAAX protease | H2O + S-farnesyl-protein => [protein C terminal]-S-farnesyl-L-cysteine + protein N terminal | cytosol | 3.4.22.- | ZMPSTE24 | -
S-Adenosyl-L-methionine:protein-C-terminal-S-farnesyl-L-cysteine O-methyltransferase | [protein C terminal]-S-farnesyl-L-cysteine + SAM => [protein C terminal]-S-farnesyl-L-cysteine-methyl ester + SAH | cytosol | 2.1.1.100 | ICMT | -
MAR07169 | [protein C terminal]-S-farnesyl-L-cysteine-methyl ester + H2O => protein C terminal + S-[(2E,6E)-farnesyl]-L-cysteine methyl ester | cytosol | - | - | -
NADH:phylloquinone oxidoreductase | H+ + NADH + phylloquinone => NAD+ + phylloquinol | cytosol | 1.6.5.2 | NQO1 | -
MAR20098 | farnesyl-PP + 5 isopentenyl-pPP => 5 PPi + dehydrodolichol-diphosphate | endoplasmic reticulum | 2.5.1.87 | DHDDS | -

Genes: HMGCS2, PDSS1, PDSS2, COQ2, COQ6, COQ3, COQ5, COQ7, FNTA, FNTB, ZMPSTE24, ICMT, PCYOX1, NQO1, DHDDS

Subsystem: Terpenoid backbone biosynthesis